# Quorum sensing - Paenibacillus sp. FSL R5-0345
KEGG pathway paef02024
Organism: Paenibacillus sp. FSL R5-0345 (Prokaryotes > Bacteria > Bacilli > Paenibacillus)
The steps and any description are KEGG's general ones. This genome's genes are matched to them by orthology.
Class: Cellular Processes > Cellular community - prokaryotes

Quorum sensing (QS) is a regulatory system that allows bacteria to share information about cell density and adjust gene expression accordingly. All QS bacteria produce and release chemical signal molecules called autoinducers (AIs) that increase in concentration as a function of cell density. The most commonly studied AIs belong to one of the following three categories: acylated homoserine lactones, also referred to as AI-1, used by Gram-negative bacteria; peptide signals, used by Gram-positive bacteria; and AI-2, used by both Gram-negative and Gram-positive bacteria. QS can be divided into at least 4 steps: production of AIs by the bacterial cell; release of AIs, either actively or passively, into the surrounding environment; recognition of AIs by specific receptors; and leading to changes in gene regulation once they exceed a threshold concentration. The processes controlled by QS include virulence, competence, conjugation, antibiotic production, motility, sporulation, and biofilm formation.

Interactions and regulation (reference wiring, genes placed by orthology)
  R50345_27075 [comP] activates R50345_21265 [comA]/R50345_27070 [comA] by phosphorylation.
  R50345_00625 [spo0F] activates R50345_21495 [spo0A] by phosphorylation.
  R50345_24205 [spo0B] activates R50345_21495 [spo0A] by phosphorylation.

Genes
  R50345_17135: RNA-binding protein Hfq [K03666]
  R50345_12765: RNA chaperone Hfq [K03666]
  R50345_20735: anthranilate synthase [K01657; EC 4.1.3.27]
  R50345_01500: ABC transporter substrate-binding protein [K02055]
  R50345_01510: ABC transporter permease [K02053]
  R50345_01505: ABC transporter permease [K02054]
  R50345_01515: ABC transporter ATP-binding protein [K02052]
  R50345_05750: ethanolamine utilization protein EutJ [K01999]
  R50345_05730: ABC transporter permease [K01997]
  R50345_05735: ABC transporter [K01998]
  livG (R50345_05740): leucine/isoleucine/valine transporter ATP-binding subunit [K01995]
  R50345_05745: amino acid ABC transporter ATPase [K01996]
  R50345_15800: hypothetical protein [K20276]
  R50345_09190: hypothetical protein [K20276]
  R50345_21975: Crp/Fnr family transcriptional regulator [K10914]
  R50345_17725: cAMP-binding protein [K10914]
  R50345_01050: hypothetical protein [K10914]
  R50345_29960: hypothetical protein [K10914]
  R50345_04600: glycosyl hydrolase [K01218; EC 3.2.1.78]
  R50345_04605: glycosyl hydrolase [K01218; EC 3.2.1.78]
  R50345_22815: glycosyl hydrolase [K01218; EC 3.2.1.78]
  R50345_21055: 5-amino-6-(5-phosphoribosylamino)uracil reductase [K11752; EC 3.5.4.26, 1.1.1.193]
  R50345_14575: membrane protein [K09936]
  R50345_14580: membrane protein [K09936]
  R50345_21425: hypothetical protein [K07813]
  R50345_23160: peptide-binding protein [K15580]
  R50345_23155: peptide ABC transporter permease [K15581]
  R50345_23150: diguanylate cyclase [K15582]
  R50345_23145: peptide ABC transporter ATP-binding protein [K15583]
  R50345_13050: peptide ABC transporter ATP-binding protein [K15583]
  R50345_23140: peptide ABC transporter ATP-binding protein [K10823]
  R50345_23785: ABC transporter substrate-binding protein [K02035]
  R50345_30700: peptide ABC transporter substrate-binding protein [K02035]
  R50345_00070: peptide ABC transporter substrate-binding protein [K02035]
  R50345_01390: peptide ABC transporter substrate-binding protein [K02035]
  R50345_23795: peptide ABC transporter permease [K02033]
  R50345_00075: peptide ABC transporter permease [K02033]
  R50345_01395: peptide permease [K02033]
  R50345_23790: peptide ABC transporter permease [K02034]
  R50345_00080: nickel ABC transporter permease [K02034]
  R50345_01400: peptide ABC transporter permease [K02034]
  R50345_00085: peptide ABC transporter ATPase [K02031]
  R50345_23805: peptide ABC transporter ATPase [K02031]
  R50345_20025: peptide ABC transporter ATP-binding protein [K02031]
  R50345_01405: peptide ABC transporter ATP-binding protein [K02031]
  R50345_23800: peptide ABC transporter substrate-binding protein [K02032]
  R50345_20020: peptide ABC transporter ATPase [K02032]
  R50345_01410: peptide ABC transporter substrate-binding protein [K02032]
  R50345_00090: ABC transporter [K02032]
  R50345_30805: membrane protein [K03217]
  R50345_27075: hypothetical protein [K07680; EC 2.7.13.3]
  R50345_21265: LuxR family transcriptional regulator [K07691]
  R50345_27070: LuxR family transcriptional regulator [K07691]
  R50345_27990: preprotein translocase subunit SecE [K03073]
  R50345_00980: preprotein translocase subunit SecG [K03075]
  R50345_27810: preprotein translocase subunit SecY [K03076]
  R50345_23940: preprotein translocase subunit YajC [K03210]
  secA (R50345_28535): preprotein translocase subunit SecA [K03070; EC 7.4.2.8]
  R50345_13415: preprotein translocase subunit SecA [K03070; EC 7.4.2.8]
  R50345_13640: cell division protein FtsY [K03110]
  R50345_19015: signal recognition particle [K03106; EC 3.6.5.4]
  R50345_28640: chemotaxis protein CheY [K07692]
  R50345_00625: CheY-like receiver [K02490]
  R50345_24205: hypothetical protein [K06375; EC 2.7.-.-]
  R50345_21495: chemotaxis protein CheY [K07699]
